Transport, vacuole in Yarrowia lipolytica CLIB122
Subsystem of blankName (JBiaggi/GECKO), a genome-scale metabolic model of Yarrowia lipolytica CLIB122. It holds 22 reactions and 9 genes.

reaction | equation | compartment | EC | gene rule | PMID
glutathione transport | glutathione [cytoplasm] ⇌ glutathione [vacuole] | several | - | YALI0E25069g or YALI0F12089g | - Closed in the default model.
glycogen vacuolar 'transport' via autophagy | glycogen [cytoplasm] → glycogen [vacuole] | several | - | - | - Closed in the default model.
glucose transport, vacuolar | D-glucose [cytoplasm] ⇌ D-glucose [vacuole] | several | - | - | - Closed in the default model.
phosphate transport | phosphate [cytoplasm] ⇌ phosphate [vacuole] | several | - | - | - Closed in the default model.
trehalose vacuolar transport | trehalose [cytoplasm] ⇌ trehalose [vacuole] | several | - | - | - Closed in the default model.
water diffusion | H2O [cytoplasm] ⇌ H2O [vacuole] | several | - | - | - Closed in the default model.
L-asparagine transport | L-asparagine [cytoplasm] + H+_p+1 [vacuole] → H+_p+1 [cytoplasm] + L-asparagine [vacuole] | several | - | YALI0F30063g | - Closed in the default model.
putrescine transport | putrescine [cytoplasm] + H+_p+1 [vacuole] ⇌ H+_p+1 [cytoplasm] + putrescine [vacuole] | several | - | YALI0A15576g or YALI0F07062g | - Closed in the default model.
spermidine transport | spermidine [cytoplasm] + H+_p+1 [vacuole] ⇌ H+_p+1 [cytoplasm] + spermidine [vacuole] | several | - | YALI0A15576g or YALI0F07062g | - Closed in the default model.
spermine transport | spermine [cytoplasm] + H+_p+1 [vacuole] ⇌ H+_p+1 [cytoplasm] + spermine [vacuole] | several | - | YALI0B21142g or YALI0A15576g or YALI0F07062g | - Closed in the default model.
H+ diffusion | H+_p+1 [cytoplasm] ⇌ H+_p+1 [vacuole] | several | - | - | - Closed in the default model.
L-aspartate transport | H+_p+1 [vacuole] + L-asparagine [vacuole] → H+_p+1 [cytoplasm] + L-asparagine [cytoplasm] | several | - | YALI0E10637g | - Closed in the default model.
L-aspartate transport | H+_p+1 [vacuole] + L-aspartate [vacuole] → H+_p+1 [cytoplasm] + L-aspartate [cytoplasm] | several | - | YALI0D11836g | - Closed in the default model.
L-glutamate transport | H+_p+1 [vacuole] + L-glutamate [vacuole] → H+_p+1 [cytoplasm] + L-glutamate [cytoplasm] | several | - | YALI0D11836g | - Closed in the default model.
L-glutamine transport | L-glutamine [cytoplasm] + H+_p+1 [vacuole] → H+_p+1 [cytoplasm] + L-glutamine [vacuole] | several | - | YALI0F30063g | - Closed in the default model.
L-glutamine transport | H+_p+1 [vacuole] + L-glutamine [vacuole] → H+_p+1 [cytoplasm] + L-glutamine [cytoplasm] | several | - | YALI0E10637g | - Closed in the default model.
L-isoleucine transport | L-isoleucine [cytoplasm] + H+_p+1 [vacuole] → H+_p+1 [cytoplasm] + L-isoleucine [vacuole] | several | - | YALI0F30063g | -
L-isoleucine transport | H+_p+1 [vacuole] + L-isoleucine [vacuole] → H+_p+1 [cytoplasm] + L-isoleucine [cytoplasm] | several | - | YALI0E10637g | - Closed in the default model.
L-leucine transport, vacuoluar | L-leucine [cytoplasm] + H+_p+1 [vacuole] → H+_p+1 [cytoplasm] + L-leucine [vacuole] | several | - | YALI0F30063g | - Closed in the default model.
L-leucine transport, vacuoluar | H+_p+1 [vacuole] + L-leucine [vacuole] → H+_p+1 [cytoplasm] + L-leucine [cytoplasm] | several | - | YALI0E10637g | - Closed in the default model.
L-tyrosine transport | L-tyrosine [cytoplasm] + H+_p+1 [vacuole] → H+_p+1 [cytoplasm] + L-tyrosine [vacuole] | several | - | YALI0E18095g or YALI0F30063g | - Closed in the default model.
L-tyrosine transport | H+_p+1 [vacuole] + L-tyrosine [vacuole] → H+_p+1 [cytoplasm] + L-tyrosine [cytoplasm] | several | - | YALI0E10637g | - Closed in the default model.

Genes: YALI0E25069g, YALI0F12089g, YALI0F30063g, YALI0E10637g, YALI0D11836g, YALI0E18095g, YALI0A15576g, YALI0F07062g, YALI0B21142g